One subsystem of Faecimonas_gallistercoris_corn_gapFilled_adapted (ParkinsonLab/Chicken_microbiome), a genome-scale metabolic model of an organism or community that the file does not name: 26 reactions and 1 gene.

- H+ + NADH + But-2-enoyl-[acyl-carrier protein] → NAD + Butyryl-ACP in the cytosol. Butyryl-[acyl-carrier protein]:malonyl-CoA C-acyltransferase(decarboxylating, oxoacyl- and enoyl-reducing) (EC 2.3.1.85, 2.3.1.86), encoded by k141_313_29359_27683.
- H+ + Butyryl-ACP + Malonyl-acyl-carrierprotein- → CO2 + 3-Oxohexanoyl-[acp] + ACP in the cytosol. butyryl-[acyl-carrier protein]:malonyl-[acyl-carrier-protein] C-acyltransferase (decarboxylating) (EC 2.3.1.85, 2.3.1.86), encoded by k141_313_29359_27683.
- NADP + D-3-Hydroxyhexanoyl-[acp] ⇌ H+ + NADPH + 3-Oxohexanoyl-[acp] in the cytosol. (3R)-3-Hydroxyhexanoyl-[acyl-carrier-protein]:NADP+ oxidoreductase (EC 2.3.1.85, 2.3.1.86), encoded by k141_313_29359_27683.
- H+ + NADH + (2E)-Dodecenoyl-[acp] → NAD + Dodecanoyl-ACP in the cytosol. Dodecanoyl-[acyl-carrier protein]:malonyl-CoA C-acyltransferase(decarboxylating, oxoacyl- and enoyl-reducing) (EC 2.3.1.85, 2.3.1.86), encoded by k141_313_29359_27683.
- H+ + Dodecanoyl-ACP + Malonyl-acyl-carrierprotein- → CO2 + 3-oxotetradecanoyl-acp + ACP in the cytosol. dodecanoyl-[acyl-carrier-protein]:malonyl-[acyl-carrier-protein] C-acyltransferase (decarboxylating) (EC 2.3.1.85, 2.3.1.86), encoded by k141_313_29359_27683.
- NADP + HMA ⇌ H+ + NADPH + 3-oxotetradecanoyl-acp in the cytosol. (3R)-3-Hydroxytetradecanoyl-[acyl-carrier-protein]:NADP+ oxidoreductase (EC 2.3.1.85, 2.3.1.86), encoded by k141_313_29359_27683.
- D-3-Hydroxyhexanoyl-[acp] ⇌ H2O + (2E)-Hexenoyl-[acp] in the cytosol. (3R)-3-Hydroxybutanoyl-[acyl-carrier-protein] hydro-lyase (EC 2.3.1.85, 2.3.1.86), encoded by k141_313_29359_27683.
- H+ + NADH + (2E)-Hexenoyl-[acp] → NAD + Hexanoyl-ACP in the cytosol. Hexanoyl-[acyl-carrier protein]:malonyl-CoA C-acyltransferase(decarboxylating, oxoacyl- and enoyl-reducing) (EC 2.3.1.85, 2.3.1.86), encoded by k141_313_29359_27683.
- H+ + Hexanoyl-ACP + Malonyl-acyl-carrierprotein- → CO2 + 3-oxooctanoyl-acp + ACP in the cytosol. hexanoyl-[acyl-carrier protein]:malonyl-[acyl-carrier-protein] C-acyltransferase (decarboxylating) (EC 2.3.1.85, 2.3.1.86), encoded by k141_313_29359_27683.
- NADP + (R)-3-Hydroxyoctanoyl-[acyl-carrier protein] ⇌ H+ + NADPH + 3-oxooctanoyl-acp in the cytosol. (3R)-3-Hydroxyoctanoyl-[acyl-carrier-protein]:NADP+ oxidoreductase (EC 2.3.1.85, 2.3.1.86), encoded by k141_313_29359_27683.
- R-3-hydroxypalmitoyl-acyl-carrierprotein- ⇌ H2O + (2E)-Hexadecenoyl-[acp] in the cytosol. (3R)-3-Hydroxypalmitoyl-[acyl-carrier-protein] hydro-lyase (EC 2.3.1.85, 2.3.1.86), encoded by k141_313_29359_27683.
- H+ + NADH + (2E)-Hexadecenoyl-[acp] → NAD + hexadecanoyl-acp in the cytosol. Hexadecanoyl-[acyl-carrier protein]:malonyl-CoA C-acyltransferase(decarboxylating, oxoacyl- and enoyl-reducing) (EC 2.3.1.85, 2.3.1.86), encoded by k141_313_29359_27683.
- (R)-3-Hydroxyoctanoyl-[acyl-carrier protein] → H2O + (2E)-Octenoyl-[acp] in the cytosol. (3R)-3-Hydroxybutanoyl-[acyl-carrier-protein] hydro-lyase (EC 2.3.1.85, 2.3.1.86), encoded by k141_313_29359_27683.
- H+ + NADH + (2E)-Octenoyl-[acp] → NAD + Octanoyl-ACP in the cytosol. Octanoyl-[acyl-carrier protein]:malonyl-CoA C-acyltransferase(decarboxylating, oxoacyl- and enoyl-reducing) (EC 2.3.1.85, 2.3.1.86), encoded by k141_313_29359_27683.
- H+ + Octanoyl-ACP + Malonyl-acyl-carrierprotein- → CO2 + 3-oxodecanoyl-acp + ACP in the cytosol. Octanoyl-[acyl-carrier protein]:malonyl-[acyl-carrier-protein] C-acyltransferase (decarboxylating) (EC 2.3.1.85, 2.3.1.86), encoded by k141_313_29359_27683.
- H+ + NADPH + 3-oxodecanoyl-acp → NADP + (R)-3-Hydroxydecanoyl-[acyl-carrier protein] in the cytosol. (3R)-3-Hydroxydecanoyl-[acyl-carrier-protein]:NADP+ oxidoreductase (EC 2.3.1.85, 2.3.1.86), encoded by k141_313_29359_27683.
- (R)-3-Hydroxydecanoyl-[acyl-carrier protein] ⇌ H2O + (2E)-Decenoyl-[acp] in the cytosol. (3R)-3-Hydroxybutanoyl-[acyl-carrier-protein] hydro-lyase (EC 2.3.1.85, 2.3.1.86), encoded by k141_313_29359_27683.
- H+ + NADH + (2E)-Decenoyl-[acp] → NAD + Decanoyl-ACP in the cytosol. Decanoyl-[acyl-carrier protein]:malonyl-CoA C-acyltransferase(decarboxylating, oxoacyl- and enoyl-reducing) (EC 2.3.1.85, 2.3.1.86), encoded by k141_313_29359_27683.
- H+ + Decanoyl-ACP + Malonyl-acyl-carrierprotein- → CO2 + 3-oxododecanoyl-acp + ACP in the cytosol. Decanoyl-[acyl-carrier protein]:malonyl-[acyl-carrier-protein] C-acyltransferase (decarboxylating) (EC 2.3.1.85, 2.3.1.86), encoded by k141_313_29359_27683.
- NADP + D-3-Hydroxydodecanoyl-[acp] ⇌ H+ + NADPH + 3-oxododecanoyl-acp in the cytosol. (3R)-3-Hydroxydodecanoyl-[acyl-carrier-protein]:NADP+ oxidoreductase (EC 2.3.1.85, 2.3.1.86), encoded by k141_313_29359_27683.
- HMA ⇌ H2O + (2E)-Tetradecenoyl-[acp] in the cytosol. (3R)-3-Hydroxypalmitoyl-[acyl-carrier-protein] hydro-lyase (EC 2.3.1.85, 2.3.1.86), encoded by k141_313_29359_27683.
- H+ + NADH + (2E)-Tetradecenoyl-[acp] → NAD + Myristoyl-ACP in the cytosol. Tetradecanoyl-[acyl-carrier protein]:malonyl-CoA C-acyltransferase(decarboxylating, oxoacyl- and enoyl-reducing) (EC 2.3.1.85, 2.3.1.86), encoded by k141_313_29359_27683.
- H+ + Myristoyl-ACP + Malonyl-acyl-carrierprotein- → CO2 + 3-oxohexadecanoyl-acp + ACP in the cytosol. Tetradecanoyl-[acyl-carrier protein]:malonyl-[acyl-carrier-protein] C-acyltransferase (decarboxylating) (EC 2.3.1.85, 2.3.1.86), encoded by k141_313_29359_27683.
- NADP + R-3-hydroxypalmitoyl-acyl-carrierprotein- ⇌ H+ + NADPH + 3-oxohexadecanoyl-acp in the cytosol. (3R)-3-Hydroxypalmitoyl-[acyl-carrier-protein]:NADP+ oxidoreductase (EC 2.3.1.85, 2.3.1.86), encoded by k141_313_29359_27683.
- NADP + (R)-3-Hydroxybutanoyl-[acyl-carrier protein] ⇌ H+ + NADPH + Acetoacetyl-ACP in the cytosol. (3R)-3-Hydroxybutanoyl-[acyl-carrier protein]:NADP+ oxidoreductase (EC 2.3.1.85, 2.3.1.86), encoded by k141_313_29359_27683.
- H+ + Malonyl-acyl-carrierprotein- + Acetyl-ACP → CO2 + Acetoacetyl-ACP + ACP in the cytosol. Acyl-[acyl-carrier-protein]:malonyl-[acyl-carrier-protein] C-acyltransferase (decarboxylating) (EC 2.3.1.85, 2.3.1.86), encoded by k141_313_29359_27683.

Subsystem: gondoate biosynthesis (anaerobic)